One subsystem of Andres (Talon-Jost/SynCom), a genome-scale metabolic model of an organism or community that the file does not name: 15 reactions and 3 genes.

reaction | equation | compartment | EC | gene rule | PMID
Adenosine:phosphate alpha-D-ribosyltransferase | Phosphate + Adenosine <=> Adenine + Ribose 1-phosphate | cytosol | 2.4.2.1 | gnl_DSMZ_unitig_0_quiver_consensus_6061072_6060356 | -
AMP:diphosphate phospho-D-ribosyltransferase | Adenine + PRPP => PPi + H+ + AMP | cytosol | 2.4.2.7 | gnl_DSMZ_unitig_0_quiver_consensus_2088265_2087720 | -
Deoxyadenosine:orthophosphate ribosyltransferase | Phosphate + Deoxyadenosine <=> Adenine + deoxyribose-1-phosphate | cytosol | 2.4.2.1 | gnl_DSMZ_unitig_0_quiver_consensus_6061072_6060356 | -
Deoxyguanosine:orthophosphate ribosyltransferase | Phosphate + Deoxyguanosine <=> Guanine + deoxyribose-1-phosphate | cytosol | 2.4.2.1 | gnl_DSMZ_unitig_0_quiver_consensus_6061072_6060356 | -
GMP:diphosphate 5-phospho-alpha-D-ribosyltransferase | PRPP + Guanine => PPi + H+ + GMP | cytosol | 2.4.2.22 | gnl_DSMZ_unitig_0_quiver_consensus_2088265_2087720 or gnl_DSMZ_unitig_0_quiver_consensus_6844073_6844642 | -
guanosine:phosphate alpha-D-ribosyltransferase | Phosphate + Guanosine <=> Ribose 1-phosphate + Guanine | cytosol | 2.4.2.1 | gnl_DSMZ_unitig_0_quiver_consensus_6061072_6060356 | -
inosine:phosphate alpha-D-ribosyltransferase | Phosphate + Inosine <=> Ribose 1-phosphate + HYXN | cytosol | 2.4.2.1 | gnl_DSMZ_unitig_0_quiver_consensus_6061072_6060356 | -
Deoxyinosine:orthophosphate ribosyltransferase | Phosphate + Deoxyinosine <=> HYXN + deoxyribose-1-phosphate | cytosol | 2.4.2.1 | gnl_DSMZ_unitig_0_quiver_consensus_6061072_6060356 | -
deoxyuridine:orthophosphate 2-deoxy-D-ribosyltransferase | Phosphate + Deoxyuridine <=> Uracil + deoxyribose-1-phosphate | cytosol | 2.4.2.1 | gnl_DSMZ_unitig_0_quiver_consensus_6061072_6060356 | -
purine-nucleoside:phosphate ribosyltransferase | Phosphate + Nebularine <=> Ribose 1-phosphate + Purine | cytosol | 2.4.2.1 | gnl_DSMZ_unitig_0_quiver_consensus_6061072_6060356 | -
N-Ribosylnicotinamide:orthophosphate ribosyltransferase | Phosphate + N-Ribosylnicotinamide => H+ + Ribose 1-phosphate + Nicotinamide | cytosol | 2.4.2.1 | gnl_DSMZ_unitig_0_quiver_consensus_6061072_6060356 | -
Nicotinate D-ribonucleoside:orthophosphate ribosyltransferase | Phosphate + Nicotinate D-ribonucleoside => H+ + Ribose 1-phosphate + Niacin | cytosol | 2.4.2.1 | gnl_DSMZ_unitig_0_quiver_consensus_6061072_6060356 | -
Xanthosine:orthophosphate ribosyltransferase | Phosphate + Xanthosine => Ribose 1-phosphate + XAN | cytosol | 2.4.2.1 | gnl_DSMZ_unitig_0_quiver_consensus_6061072_6060356 | -
1-(5'-Phosphoribosyl)-5-amino-4-imidazolecarboxamide:pyrophosphate phosphoribosyltransferase | PRPP + 5-Amino-4-imidazolecarboxyamide => PPi + H+ + AICAR | cytosol | 2.4.2.7 | gnl_DSMZ_unitig_0_quiver_consensus_2088265_2087720 | -
adenine phosphoribosyltransferase | PPi + H+ + AICAR <=> PRPP + C04051 | cytosol | 2.4.2.7 | gnl_DSMZ_unitig_0_quiver_consensus_2088265_2087720 | -

Subsystem: adenine and adenosine salvage I